A KEGG organism pathway
Organism: Erythrobacter sp. 3-20A1M (Prokaryotes > Bacteria > Alphaproteobacteria > Erythrobacter)
The steps and any description are KEGG's general ones. This genome's genes are matched to them by orthology.
Only part of this genome's gene assignments is listed here.

## Reactions
  4-Maleylacetoacetate <=> 4-Fumarylacetoacetate (R03181, EC 5.2.1.2). Catalysed by maleylacetoacetate isomerase: maiA (F7D01_02450).
  4-Fumarylacetoacetate => Fumarate + Acetoacetate. Acetoacetate + Fumarate <=> 4-Fumarylacetoacetate + H2O (R01364, EC 3.7.1.2). Catalysed by fumarylacetoacetate (FAA) hydrolase: F7D01_02455.
  Acrylamide => Acrylic acid. Acrylic acid + Ammonia <=> Acrylamide + H2O (R05551, EC 3.5.1.4). Catalysed by amidase: F7D01_03540.
  2-Phenylacetamide => Phenylacetic acid. 2-Phenylacetamide + H2O <=> Phenylacetic acid + Ammonia (R02540, EC 3.5.1.4). Catalysed by amidase: F7D01_03540.

Name of this pathway: Styrene degradation - Erythrobacter sp. 3-20A1M
KEGG pathway eryz00643
Class: Metabolism > Xenobiotics biodegradation and metabolism
